Gut microbiome atlas model msp_0273: Glycolysis / Gluconeogenesis
Organism: [Clostridium] sp. CAG:510 (metagenomic species pangenome msp_0273)
22 reactions.
The model file names no subsystems; reactions are grouped by the subsystem or pathway that their identifiers have in BiGG, VMH, KEGG or MetaCyc, so a group may be only a fragment of its pathway.

- ATP + Oxaloacetate + H+ -> ADP + CO2 + Phosphoenolpyruvate in the cytosol. ATP:oxaloacetate carboxy-lyase (transphosphorylating) (EC 4.1.1.49), no gene assigned.
- ADP + Phosphoenolpyruvate -> ATP + Pyruvate in the cytosol. ATP:pyruvate O2-phosphotransferase (EC 2.7.1.40), no gene assigned.
- Pyruvate + TPP + H+ -> CO2 + 2-Hydroxyethyl-ThPP in the cytosol. pyruvate:thiamin diphosphate acetaldehydetransferase (EC 1.2.4.1, 2.2.1.6, 4.1.1.1), no gene assigned.
- NADH + Pyruvate + H+ -> NAD + L-Lactate in the cytosol. (S)-Lactate:NAD+ oxidoreductase (EC 1.1.1.27), no gene assigned.
- CoA + Pyruvate + 2 Oxidizedferredoxin -> CO2 + Acetyl-CoA + 2 H+ + 2 Reducedferredoxin in the cytosol. pyruvate:ferredoxin 2-oxidoreductase (CoA-acetylating) (EC 1.2.7.1), no gene assigned.
- 2-Phospho-D-glycerate <-> H2O + Phosphoenolpyruvate in the cytosol. 2-Phospho-D-glycerate hydro-lyase (EC 4.2.1.11), no gene assigned.
- NAD + Ethanol <-> NADH + H+ + Acetaldehyde in the cytosol. Ethanol:NAD+ oxidoreductase (EC 1.1.1.1, 1.1.1.71), no gene assigned.
- H2O + NAD + Acetaldehyde -> NADH + Acetate + 2 H+ in the cytosol. Acetaldehyde:NAD+ oxidoreductase (EC 1.2.1.3, 1.2.1.5), no gene assigned.
- Glucose-1-phosphate <-> D-glucose-6-phosphate in the cytosol. alpha-D-Glucose 1-phosphate 1,6-phosphomutase (EC 5.4.2.2, 5.4.2.5), no gene assigned.
- D-glucose-6-phosphate <-> beta-D-Glucose 6-phosphate in the cytosol. alpha-D-Glucose 6-phosphate ketol-isomerase (EC 5.1.3.15, 5.3.1.9), no gene assigned.
- beta-D-Glucose 6-phosphate <-> D-fructose-6-phosphate in the cytosol. beta-D-Glucose 6-phosphate ketol-isomerase (EC 5.3.1.9), no gene assigned.
- Glyceraldehyde3-phosphate <-> Glycerone-phosphate in the cytosol. D-Glyceraldehyde-3-phosphate ketol-isomerase (EC 5.3.1.1), no gene assigned.
- NAD + Phosphate + Glyceraldehyde3-phosphate <-> NADH + 1,3-Bisphospho-D-glycerate in the cytosol. D-Glyceraldehyde-3-phosphate:NAD+ oxidoreductase(phosphorylating) (EC 1.2.1.12, 1.2.1.13, 1.2.1.59), no gene assigned.
- ADP + 1,3-Bisphospho-D-glycerate -> ATP + H+ + 3-Phosphoglycerate in the cytosol. ATP:3-phospho-D-glycerate 1-phosphotransferase (EC 2.7.2.3), no gene assigned.
- 2-Phospho-D-glycerate <-> 3-Phosphoglycerate in the cytosol. 2-Phospho-D-glycerate 2,3-phosphomutase (EC 5.4.2.1, 5.4.2.4), no gene assigned.
- D-Glucose <-> beta-D-Glucose in the cytosol. alpha-D-Glucose 1-epimerase (EC 5.1.3.3), no gene assigned.
- ATP + beta-D-Glucose -> ADP + beta-D-Glucose 6-phosphate in the cytosol. ATP:D-glucose 6-phosphotransferase (EC 2.7.1.1, 2.7.1.2), no gene assigned.
- D-Glucose + H+ + Protein N-pros-phosphohistidine -> D-glucose-6-phosphate + Protein histidine in the cytosol. Protein-N(pai)-phosphohistidine:sugar N(pai)-phosphotransferase (EC 2.7.1.69), no gene assigned.
- H+ + Salicin + Protein N-pros-phosphohistidine -> Salicin-6P + Protein histidine in the cytosol. Protein-N(pai)-phosphohistidine:sugar N(pai)-phosphotransferase (EC 2.7.1.69), no gene assigned.
- H2O + Salicin-6P -> beta-D-Glucose 6-phosphate + Saligenin in the cytosol. Salicin 6-phosphate glucohydrolase (EC 3.2.1.86), no gene assigned.
- H+ + Ursin + Protein N-pros-phosphohistidine -> Arbutin-6P + Protein histidine in the cytosol. Protein-N(pai)-phosphohistidine:sugar N(pai)-phosphotransferase (EC 2.7.1.69), no gene assigned.
- H2O + Arbutin-6P -> Quinol + beta-D-Glucose 6-phosphate in the cytosol. Arbutin 6-phosphate glucohydrolase (EC 3.2.1.86), no gene assigned.